One subsystem of GFM_TBhypometabat680_SEED_model (celawson87/reverseEcology), a genome-scale metabolic model of an organism or community that the file does not name: 3 reactions and 1 gene.
The model file names no subsystems; reactions are grouped by the subsystem or pathway that their identifiers have in BiGG, VMH, KEGG or MetaCyc, so a group may be only a fragment of its pathway.

1. Propinol adenylate:CoA ligase (AMP-forming), EC 6.2.1.17
   CoA + Propionyladenylate -> Propionyl-CoA + AMP  (cytosol_0)
   Genes: kb|g.234918.CDS.207

2. Propanoate:CoA ligase (ADP-forming), EC 6.2.1.13
   ATP + Propionate + CoA <-> Propionyl-CoA + Phosphate + ADP  (cytosol_0)
   Genes: unknown gene and kb|g.234918.CDS.207

3. Propanoate:CoA ligase (AMP-forming), EC 6.2.1.17
   PPi + Propionyladenylate -> H+ + ATP + Propionate  (cytosol_0)
   Genes: kb|g.234918.CDS.207

Subsystem: Propanoate metabolism